# Glyoxylate and dicarboxylate metabolism - Vibrio parahaemolyticus O1:Kuk FDA_R31
KEGG pathway vpf00630
Organism: Vibrio parahaemolyticus O1:Kuk FDA_R31 (Prokaryotes > Bacteria > other Gammaproteobacteria > Vibrio)
Projected from a reference pathway through KEGG orthologs, so not all of it need apply to this organism.
Class: Metabolism > Carbohydrate metabolism

Glyoxylate cycle (module M00012, complete in this genome)
Step 1: Acetyl-CoA + Oxaloacetate <=> Citrate. Citrate + CoA <=> Acetyl-CoA + H2O + Oxaloacetate (R00351, EC 2.3.3.1). Catalysed by citrate synthase: gltA (M634_06220).
Step 2: Citrate <=> cis-Aconitate. Citrate <=> cis-Aconitate + H2O (R01325, EC 4.2.1.3). Catalysed by aconitate hydratase: M634_21440; aconitate hydratase 2 / 2-methylisocitrate dehydratase: M634_14870.
Step 3: cis-Aconitate <=> Isocitrate. Isocitrate <=> cis-Aconitate + H2O (R01900, EC 4.2.1.3). Catalysed by aconitate hydratase: M634_21440; aconitate hydratase 2 / 2-methylisocitrate dehydratase: M634_14870.
Step 4: Isocitrate => Glyoxylate. Isocitrate <=> Succinate + Glyoxylate (R00479, EC 4.1.3.1). Catalysed by isocitrate/methylisocitrate lyase: M634_04820.
Step 5: Acetyl-CoA + Glyoxylate <=> (S)-Malate. (S)-Malate + CoA <=> Acetyl-CoA + H2O + Glyoxylate (R00472, EC 2.3.3.9). Catalysed by malate synthase: M634_04815, M634_19195.
Step 6: (S)-Malate <=> Oxaloacetate. (S)-Malate + NAD+ <=> Oxaloacetate + NADH + H+ (R00342, EC 1.1.1.37). Catalysed by malate dehydrogenase: M634_03605.

Photorespiration (module M00532, partly present)
Step 1: D-Ribulose 1,5-bisphosphate => 2-Phosphoglycolate + 3-Phospho-D-glycerate. Reaction R03140. No gene is listed for this step.
Step 2: 2-Phosphoglycolate => Glycolate. 2-Phosphoglycolate + H2O <=> Glycolate + Orthophosphate (R01334, EC 3.1.3.18). Catalysed by phosphoglycolate phosphatase: M634_00480.
Step 3: Glycolate + Oxygen <=> Glyoxylate + Hydrogen peroxide. Reaction R00475. No gene is listed for this step.
Step 4: Hydrogen peroxide => Oxygen. 2 Hydrogen peroxide <=> Oxygen + 2 H2O (R00009, EC 1.11.1.6). Catalysed by catalase: M634_16565, M634_19690.
Step 5: From the product of step 3: Glyoxylate + L-Glutamate => 2-Oxoglutarate + Glycine. Glycine + 2-Oxoglutarate <=> Glyoxylate + L-Glutamate (R00372, EC 2.6.1.44). Catalysed by alanine-glyoxylate transaminase / serine-glyoxylate transaminase / serine-pyruvate transaminase: M634_16105.
- Alternative to step 5: Glyoxylate => Glycine. L-Alanine + Glyoxylate <=> Pyruvate + Glycine (R00369, EC 2.6.1.44). Catalysed by alanine-glyoxylate transaminase / serine-glyoxylate transaminase / serine-pyruvate transaminase: M634_16105.
Step 6: Glycine => L-Serine. 5,10-Methylenetetrahydrofolate + Glycine + H2O <=> Tetrahydrofolate + L-Serine (R00945, EC 2.1.2.1). Catalysed by glycine hydroxymethyltransferase: glyA (M634_05485), M634_21985.
Step 7: L-Serine + Glyoxylate <=> Hydroxypyruvate + Glycine (R00588, EC 2.6.1.45). Catalysed by alanine-glyoxylate transaminase / serine-glyoxylate transaminase / serine-pyruvate transaminase: M634_16105.
Step 8: Hydroxypyruvate => D-Glycerate. D-Glycerate + NAD+ <=> Hydroxypyruvate + NADH + H+ (R01388, EC 1.1.1.29). Catalysed by glycerate dehydrogenase: M634_15925.
Step 9: D-Glycerate => 3-Phospho-D-glycerate. Reaction R01514. No gene is listed for this step.
Step 10: From the product of step 7: Glycine => Ammonia. Glycine + Tetrahydrofolate + NAD+ <=> 5,10-Methylenetetrahydrofolate + Ammonia + CO2 + NADH + H+ (R01221, EC 1.4.1.27). Catalysed by glycine cleavage system P protein (glycine dehydrogenase): M634_21975; dihydrolipoyl dehydrogenase: M634_14960; glycine cleavage system T protein (aminomethyltransferase): gcvT (M634_21995); glycine cleavage system H protein: M634_21980.

Further reactions
- Acetyl-CoA => Acetoacetyl-CoA. 2 Acetyl-CoA <=> CoA + Acetoacetyl-CoA (R00238, EC 2.3.1.9). Catalysed by acetyl-CoA C-acetyltransferase: M634_20530, M634_20935, M634_23445.
- Acetoacetyl-CoA => (R)-3-Hydroxybutanoyl-CoA. (R)-3-Hydroxybutanoyl-CoA + NADP+ <=> Acetoacetyl-CoA + NADPH + H+ (R01977, EC 1.1.1.36). Catalysed by acetoacetyl-CoA reductase: M634_20525.
- (R)-3-Hydroxybutanoyl-CoA => Crotonoyl-CoA. (R)-3-Hydroxybutanoyl-CoA <=> Crotonoyl-CoA + H2O (R03027, EC 4.2.1.55). Catalysed by 3-hydroxybutyryl-CoA dehydratase: M634_03020, M634_03165.
- Formate <=> CO2. Formate + NAD+ <=> H+ + CO2 + NADH (R00519, EC 1.17.1.9). Catalysed by formate dehydrogenase major subunit: M634_09780, M634_24105; formate dehydrogenase iron-sulfur subunit: M634_09775; formate dehydrogenase subunit gamma: M634_09770.
- Glycolate <=> Glyoxylate. Glycolate + NAD+ <=> Glyoxylate + NADH + H+ (R00717, EC 1.1.1.29). Catalysed by glycerate dehydrogenase: M634_15925.
- L-Glutamate => L-Glutamine. ATP + L-Glutamate + Ammonia <=> ADP + Orthophosphate + L-Glutamine (R00253, EC 6.3.1.2). Catalysed by glutamine synthetase: glnA (M634_02605).
- D-Glycerate => 2-Phospho-D-glycerate. D-Glycerate + ATP <=> 2-Phospho-D-glycerate + ADP (R08572, EC 2.7.1.165). Catalysed by glycerate 2-kinase: M634_18645.
- Acetate => Acetyl-CoA. ATP + Acetate + CoA <=> AMP + Diphosphate + Acetyl-CoA (R00235, EC 6.2.1.1). Catalysed by acetyl-CoA synthetase: M634_00900.
- 4-Hydroxy-2-oxoglutarate <=> Pyruvate + Glyoxylate (R00470, EC 4.1.3.42). Catalysed by 2-dehydro-3-deoxyphosphogluconate aldolase / (4S)-4-hydroxy-2-oxoglutarate aldolase: M634_02330, M634_17990.
- N-Formylderivatives => Formate. 10-Formyltetrahydrofolate + H2O <=> Formate + Tetrahydrofolate (R00944, EC 3.5.1.10). Catalysed by formyltetrahydrofolate deformylase: M634_06325.

Modules complete in this genome
- Glyoxylate cycle (M00012)
- Glycine cleavage system (M00621)
